Cysteine and methionine metabolism in Propionibacterium acnes 266
Subsystem of Path2Models BMID000000142828, a genome-scale metabolic model of Propionibacterium acnes 266. It holds 12 reactions and 13 genes.
The model assigns no subsystems; reactions are grouped by the KEGG pathway of their KEGG reaction, so a group may be only a fragment of its pathway. Arrows are two-way because the pipeline did not curate directions.

1. ATP:L-aspartate 4-phosphotransferase, EC 2.7.2.4
   ATP + L-aspartate(1-) <=> 4-phosphonato-L-aspartic acid(2-) + ADP  (intracellular)
   Genes: PAZ_c22300

2. L-Aspartate-4-semialdehyde:NADP+ oxidoreductase (phosphorylating), EC 1.2.1.11
   H(+) + 4-phosphonato-L-aspartic acid(2-) + NADPH <=> L-aspartate 4-semialdehyde + NADP(+) + phosphate  (intracellular)
   Genes: PAZ_c03370

3. L-Homoserine:NAD+ oxidoreductase, EC 1.1.1.3
   H(+) + NADH(2-) + L-aspartate 4-semialdehyde <=> L-homoserine zwitterion + NAD(+)  (intracellular)
   Genes: PAZ_c13080

4. L-homoserine:NADP+ oxidoreductase, EC 1.1.1.3
   H(+) + L-aspartate 4-semialdehyde + NADPH <=> L-homoserine zwitterion + NADP(+)  (intracellular)
   Genes: PAZ_c13080

5. 3-Mercaptolactate:NAD+ oxidoreductase, EC 1.1.1.27
   H(+) + NADH(2-) + 3-mercaptopyruvate <=> NAD(+) + 3-Mercaptolactate  (intracellular)
   Genes: PAZ_c00130 or PAZ_c09240 or PAZ_c20370

6. Methylthioadenosine methylthioribohydrolase, EC 3.2.2.16, 3.2.2.9
   adenine + 5-S-methyl-5-thio-alpha-D-ribofuranose <=> 5'-S-methyl-5'-thioadenosine + H2O  (intracellular)
   Genes: PAZ_c11420

7. ATP:L-methionine S-adenosyltransferase, EC 2.5.1.6
   H2O + ATP + L-methionine zwitterion <=> diphosphate(3-) + S-adenosyl-L-methionine + phosphate  (intracellular)
   Genes: PAZ_c12420

8. S-(5-deoxy-D-ribos-5-yl)-L-homocysteine homocysteine-lyase [(4S)-4,5-dihydroxypentan-2,3-dione-forming], EC 4.4.1.21
   homocysteine zwitterion + (S)-4,5-dihydroxypentane-2,3-dione <=> S-(5-deoxy-D-ribos-5-yl)-L-homocysteine zwitterion  (intracellular)
   Genes: PAZ_c04660

9. S-Adenosyl-L-homocysteine homocysteinylribohydrolase, EC 3.2.2.9
   adenine + S-(5-deoxy-D-ribos-5-yl)-L-homocysteine zwitterion <=> S-adenosyl-L-homocysteine + H2O  (intracellular)
   Genes: PAZ_c11420

10. O3-acetyl-L-serine:hydrogen-sulfide 2-amino-2-carboxyethyltransferase, EC 2.5.1.47, 2.5.1.49, 2.5.1.65, 4.2.99.8
   acetate + L-cysteine zwitterion <=> O-acetyl-L-serine zwitterion + hydrogen sulfide  (intracellular)
   Genes: PAZ_c10000 or PAZ_c13510

11. acetyl-CoA:L-serine O-acetyltransferase, EC 2.3.1.30
   CoA + O-acetyl-L-serine zwitterion <=> acetyl-CoA(4-) + L-serine  (intracellular)
   Genes: PAZ_c18420

12. L-Serine hydro-lyase, EC 4.3.1.17
   2-aminoacrylic acid + H2O <=> L-serine  (intracellular)
   Genes: PAZ_c04100